Cyanoamino acid metabolism in Methylocella silvestris (strain BL2 / DSM 15510 / NCIMB 13906)
Subsystem of Path2Models BMID000000141260, a genome-scale metabolic model of Methylocella silvestris (strain BL2 / DSM 15510 / NCIMB 13906). It holds 12 reactions and 10 genes.
The model assigns no subsystems; reactions are grouped by the KEGG pathway of their KEGG reaction, so a group may be only a fragment of its pathway. Arrows are two-way because the pipeline did not curate directions.

- (6R)-5,10-methylenetetrahydrofolate + H2O + glycine <-> L-serine + (6S)-5,6,7,8-tetrahydrofolate in the intracellular. 5,10-Methylenetetrahydrofolate:glycine hydroxymethyltransferase (EC 2.1.2.1), encoded by Msil_2110 or Msil_1217 or Msil_3603 or Msil_3605 or MetaCyc_GCND_2147_MONOMER. KEGG R00945.
- H(+) + 2 H2O + alpha-aminopropionitrile <-> NH4(+) + alanine in the intracellular. alpha-Aminopropiononitrile aminohydrolase (EC 3.5.5.1), encoded by Msil_3811. KEGG R03542.
- NH4(+) + L-aspartate(1-) <-> L-asparagine zwitterion + H2O in the intracellular. L-Asparagine amidohydrolase (EC 3.5.1.1, 3.5.1.38, 3.5.5.4), encoded by Msil_2981 or MetaCyc_GCND_3030_MONOMER. KEGG R00485.
- H(+) + diphosphate(3-) + AMP + L-asparagine zwitterion <-> NH4(+) + ATP + L-aspartate(1-) in the intracellular. L-aspartate:ammonia ligase (AMP-forming) (EC 6.3.1.1, 6.3.5.4), encoded by Msil_2981. KEGG R00483.
- 2 H2O + gamma-Amino-gamma-cyanobutanoate <-> NH4(+) + glutamate(1-) in the intracellular. gamma-Amino-gamma-cyanobutanoate aminohydrolase (EC 3.5.5.1), encoded by Msil_3811. KEGG R01887.
- H2O + gamma-Glutamyl-beta-cyanoalanine <-> H(+) + 3-cyano-L-alaninate + L-glutamate in the intracellular. (5-Glutamyl)-peptide:amino-acid 5-glutamyltransferase (EC 2.3.2.2), encoded by Msil_0016. KEGG R03970.
- H2O + gamma-glutamyl-beta-aminopropiononitrile <-> β-aminopropionitrile + L-glutamate in the intracellular. gamma-Glutamyl-beta-aminopropiononitrile amidohydrolase (EC 2.3.2.2), encoded by Msil_0016. KEGG R03971.
- H2O + linamarin <-> beta-D-glucose + 2-hydroxy-2-methylpropanenitrile in the intracellular. RXN-5341.c (EC 3.2.1.21), encoded by Msil_0408. KEGG R10040.
- beta-D-glucose + (2R)-2-hydroxy-2-methylbutanenitrile <-> lotaustralin + H2O in the intracellular. RXN-9674.c (EC 3.2.1.21), encoded by Msil_0408. KEGG R10039.
- H2O + dhurrin <-> beta-D-glucose + (S)-4-hydroxymandelonitrile in the intracellular. RXN-9588.c (EC 3.2.1.-, 3.2.1.21), encoded by Msil_0408. KEGG R10035.
- H2O + (R)-amygdalin <-> (R)-prunasin + D-glucopyranose in the intracellular. amygdalin beta-glucosidase (EC 3.2.1.117, 3.2.1.21), encoded by Msil_0408. KEGG R02985.
- H2O + (R)-prunasin <-> mandelonitrile + D-glucopyranose in the intracellular. (R)-Prunasin beta-D-glucohydrolase (EC 3.2.1.118, 3.2.1.21), encoded by Msil_0408. KEGG R02558.

Genes: Msil_2981, MetaCyc_GCND_3030_MONOMER, Msil_2110, Msil_1217, Msil_3603, Msil_3605, MetaCyc_GCND_2147_MONOMER, Msil_3811, Msil_0016, Msil_0408